preQ0 biosynthesis in Isoalcanivorax pacificus
Subsystem of Alcanivorax-pacificus (paromita98/RECONSTRUCTION-OF-GENOME-SCALE-METABOLIC-MODEL), a genome-scale metabolic model of Isoalcanivorax pacificus. It holds 5 reactions and 1 gene.

- H2O + GTP -> 2 H+ + Formate + 7,8-Dihydroneopterin 3'-triphosphate in the cytosol. GTP 7,8-8,9-dihydrolase (EC 3.5.4.16), encoded by NZ_CP004387_1_2434365_2434919. KEGG R00424; MetaNetX MNXR100453.
- H2O + Formamidopyrimidine nucleoside triphosphate <-> H+ + Formate + 2,5-Diaminopyrimidine nucleoside triphosphate in the cytosol. formamidopyrimidine nucleoside triphosphate amidohydrolase (EC 3.5.4.16), encoded by NZ_CP004387_1_2434365_2434919. MetaNetX MNXR105382.
- 2,5-Diaminopyrimidine nucleoside triphosphate <-> 2,5-Diamino-6-(5'-triphosphoryl-3',4'-trihydroxy-2'-oxopentyl)- amino-4-oxopyrimidine in the cytosol. 2,5-Diaminopyrimidine nucleoside triphosphate mutase (EC 3.5.4.16), encoded by NZ_CP004387_1_2434365_2434919. KEGG R05048; MetaNetX MNXR105383.
- 2,5-Diamino-6-(5'-triphosphoryl-3',4'-trihydroxy-2'-oxopentyl)- amino-4-oxopyrimidine -> H2O + 7,8-Dihydroneopterin 3'-triphosphate in the cytosol. 2-Amino-4-hydroxy-6-(erythro-1,2,3-trihydroxypropyl) dihydropteridine triphosphate hydrolase (EC 3.5.4.16), encoded by NZ_CP004387_1_2434365_2434919. KEGG R04639; MetaNetX MNXR105370.
- H2O + GTP -> H+ + Formamidopyrimidine nucleoside triphosphate in the cytosol. GTP 8,9-hydrolase (EC 3.5.4.16), encoded by NZ_CP004387_1_2434365_2434919. MetaNetX MNXR105308.